Path2Models BMID000000142597: Xylene degradation
Organism: Escherichia coli O104:H4 (strain 2009EL-2071)
7 reactions and 8 genes.
The model assigns no subsystems; reactions are grouped by the KEGG pathway of their KEGG reaction, so a group may be only a fragment of its pathway. Arrows are two-way because the pipeline did not curate directions.

1. R02601, EC 4.2.1.-, 4.2.1.80
   H2O + 2-Hydroxy-2,4-pentadienoate <=> 4-hydroxy-2-oxopentanoate  (intracellular)
   Genes: O3O_05570

2. 4-hydroxy-2-oxopentanoate pyruvate-lyase (acetaldehyde-forming), EC 4.1.3.39
   pyruvate + acetaldehyde <=> 4-hydroxy-2-oxopentanoate  (intracellular)
   Genes: O3O_05580

3. acetaldehyde:NAD+ oxidoreductase (CoA-acetylating), EC 1.2.1.10
   H(+) + NADH(2-) + acetyl-CoA(4-) <=> CoA + acetaldehyde + NAD(+)  (intracellular)
   Genes: O3O_05575 or O3O_11175 or O3O_18475

4. R05247, EC 1.13.11.-, 1.14.12.-
   H(+) + NADH(2-) + dioxygen + p-cumate <=> cis-5,6-dihydroxy-4-isopropylcyclohexa-1,3-dienecarboxylate + NAD(+)  (intracellular)
   Genes: O3O_18935 or O3O_18945

5. R05297, EC 4.2.1.132, 4.2.1.80
   2-Hydroxy-cis-hex-2,4-dienoate + H2O <=> 4-hydroxy-2-oxohexanoate  (intracellular)
   Genes: O3O_05570

6. R05298, EC 4.1.3.-, 4.1.3.39
   pyruvate + propanal <=> 4-hydroxy-2-oxohexanoate  (intracellular)
   Genes: O3O_05580

7. 2-Hydroxy-5-methyl-cis,cis-muconate 2-Oxo-5-methyl-cis-muconate isomerase, EC 5.3.2.-
   2-Hydroxy-5-methyl-cis,cis-muconate <=> 5-methyl-2-oxo-3-hexene-1,6-dioate  (intracellular)
   Genes: O3O_12440